AGORA2 Staphylococcus aureus M1277: Glyoxylate and dicarboxylate metabolism
Organism: Staphylococcus aureus M1277
7 reactions and 9 genes.

- Formate + NAD+ => CO2 + NADH in the cytosol. Formate Dehydrogenase (EC 1.2.1.2), encoded by U7K_RS13020 or U7K_RS15820 or U7K_RS12880.
- CO2 + glycolaldehyde => H+ + 3-hydroxypyruvate in the cytosol. Glycoaldehyde:CO2 ligase (EC 4.1.1.40), no gene assigned.
- Oxidized ferredoxin + 2 L-glutamate <=> 2-Oxoglutarate + Reduced ferredoxin + L-glutamine in the cytosol. glu-L[c]:ferredoxin oxidoreductase (transaminating) (EC 1.4.7.1), encoded by U7K_RS13760.
- glyoxylate + H2O + NAD+ => 2 H+ + NADH + oxalate(2-) in the cytosol. Glyoxylate Oxidase, encoded by U7K_RS12105 or U7K_RS11210.
- glyoxylate + H+ + NADH => glycolate + NAD+ in the cytosol. Glycolate dehydrogenase (NAD) (EC 1.1.1.26), encoded by (U7K_RS12995 or U7K_RS06000) and (U7K_RS06000 or U7K_RS12995).
- glyoxylate + H+ + NADPH => glycolate + NADP+ in the cytosol. Glycolate Dehydrogenase (NADP) (EC 1.1.1.79), encoded by (U7K_RS06000 or U7K_RS12995) and (U7K_RS12995 or U7K_RS06000).
- 2-phosphonatoglycolate(3-) + H2O => glycolate + phosphate in the cytosol. Phosphoglycolate Phosphatase (EC 3.1.3.18), encoded by U7K_RS13075.